One subsystem of Lactobacillus fermentum 28-3-CHN (Tjmoutinho/Lactobacillus), a genome-scale metabolic model of Limosilactobacillus fermentum: 3 reactions and 1 gene.
The model file names no subsystems; reactions are grouped by the subsystem or pathway that their identifiers have in BiGG, VMH, KEGG or MetaCyc, so a group may be only a fragment of its pathway.

1. GTP 7,8-8,9-dihydrolase, EC 3.5.4.16
   H2O + GTP → Formate + H+ + 7,8-Dihydroneopterin 3'-triphosphate  (cytosol)
   Genes: 575599_._3_._peg_._1481

2. 1,4-dihydroxy-2-naphthoate octaprenyltransferase, EC 2.5.1.74
   1-4-Dihydroxy-2-naphthoate + Farnesylfarnesylgeraniol → CO2 + PPi + 2-Demethylmenaquinol 8  (cytosol)

3. S-adenosylmethione:2-demthylmenaquinole methyltransferase (menaquinone 8), EC 2.1.1.163
   S-Adenosyl-L-methionine + 2-Demethylmenaquinol 8 → S-Adenosyl-homocysteine + H+ + Menaquinol 8  (cytosol)

Subsystem: superpathway of chorismate metabolism